The Consensus Genome-Scale Metabolic Model of Yeast (hongzhonglu/digital_cell_course): Riboflavin metabolism
Organism: Saccharomyces cerevisiae S288C
13 reactions and 13 genes.

1. 3,4-dihydroxy-2-butanone-4-phosphate synthase, EC 4.1.99.12
   D-ribulose 5-phosphate => 2-hydroxy-3-oxobutyl phosphate + formate + H+  (cytoplasm)
   Genes: RIB3
   Evidence: PMID 12595523

2. riboflavin synthase, EC 2.5.1.78
   2-hydroxy-3-oxobutyl phosphate + 5-amino-6-(D-ribitylamino)uracil => 6,7-dimethyl-8-(1-D-ribityl)lumazine + H+ + 2 H2O + phosphate  (cytoplasm)
   Genes: RIB4
   Note: model.S(601,738) curated (PR #222)

3. riboflavin synthase, EC 2.5.1.9
   2 6,7-dimethyl-8-(1-D-ribityl)lumazine + H+ => 5-amino-6-(D-ribitylamino)uracil + riboflavin  (cytoplasm)
   Genes: RIB5
   Note: model.S(601,739) curated (PR #222)

4. riboflavin kinase, EC 2.7.1.26
   ATP + riboflavin => ADP + FMN + H+  (cytoplasm)
   Genes: FMN1

5. FMN adenylyltransferase, EC 2.7.7.2
   ATP + FMN + H+ => diphosphate + FAD  (cytoplasm)
   Genes: FAD1

6. riboflavin-5-phosphate phosphohydrolase, EC 3.1.3.2
   FMN + H2O <=> phosphate + riboflavin  (cytoplasm)
   Genes: DIA3
   Note: added after new annotation (PR #142)

7. acid phosphatase (secreted), EC 3.1.3.2
   FMN + H2O => phosphate + riboflavin  (extracellular)
   Genes: PHO5 or PHO11 or PHO3 or PHO12
   Evidence: PMID 13405892

8. GTP cyclohydrolase II, EC 3.5.4.25
   GTP + 3 H2O => 2,5-diamino-4-hydroxy-6-(5-phosphoribosylamino)pyrimidine + diphosphate + formate + 2 H+  (cytoplasm)
   Genes: RIB1

9. 2,5-diamino-6-ribosylamino-4(3H)-pyrimidinone 5'-phosphate reductase (NADPH), EC 1.1.1.302
   2,5-diamino-4-hydroxy-6-(5-phosphoribosylamino)pyrimidine + H+ + NADPH => 2,5-diamino-6-(5-phosphono)ribitylamino-4(3H)-pyrimidinone + NADP(+)  (cytoplasm)
   Genes: RIB7
   Evidence: PMID 9068650

10. 2,5-diamino-6-ribitylamino-4(3H)-pyrimidinone 5'-phosphate deaminase, EC 3.5.4.26, 5.4.99.28
   2,5-diamino-6-(5-phosphono)ribitylamino-4(3H)-pyrimidinone + H+ + H2O => 5-amino-6-(5-phosphoribitylamino)uracil + ammonium  (cytoplasm)
   Genes: RIB2
   Evidence: PMID 9068650
   Note: KEGG ID curated (PR #220)

11. pyrimidine phosphatase
   5-amino-6-(5-phosphoribitylamino)uracil + H2O => 5-amino-6-(D-ribitylamino)uracil + phosphate  (cytoplasm)

12. riboflavin kinase, EC 2.7.1.26
   ATP + riboflavin => ADP + FMN + H+  (mitochondrion)
   Genes: FMN1

13. FMN adenylyltransferase
   ATP + FMN + H+ => diphosphate + FAD  (mitochondrion)
   Genes: FAD1